Cardiolipin Biosynthesis CL(i-13:0/i-24:0/a-17:0/i-16:0) (SMP0060566, PW061516)

Organism: Homo sapiens
Category: Disease

Summary:
Cardiolipin (CL) is an important component of the inner mitochondrial membrane where it constitutes about 20% of the total lipid composition. It is essential for the optimal function of numerous enzymes that are involved in mitochondrial energy metabolism. (Wikipedia) Cardiolipin biosynthesis occurs mainly in the mitochondria, but there also exists an alternative synthesis route for CDP-diacylglycerol that takes place in the endoplasmic reticulum. This second route may supplement this pathway. All membrane-localized enzymes are coloured dark green in the image. First, dihydroxyacetone phosphate (or glycerone phosphate) from glycolysis is used by the cytosolic enzyme glycerol-3-phosphate dehydrogenase [NAD(+)] to synthesize sn-glycerol 3-phosphate. Second, the mitochondrial outer membrane enzyme glycerol-3-phosphate acyltransferase esterifies an acyl-group to the sn-1 position of sn-glycerol 3-phosphate to form 1-acyl-sn-glycerol 3-phosphate (lysophosphatidic acid or LPA). Third, the enzyme 1-acyl-sn-glycerol-3-phosphate acyltransferase converts LPA into phosphatidic acid (PA or 1,2-diacyl-sn-glycerol 3-phosphate) by esterifying an acyl-group to the sn-2 position of the glycerol backbone. PA is then transferred to the inner mitochondrial membrane to continue cardiolipin synthesis. Fourth, magnesium-dependent phosphatidate cytidylyltransferase catalyzes the conversion of PA into CDP-diacylglycerol. Fifth, CDP-diacylglycerol--glycerol-3-phosphate 3-phosphatidyltransferase synthesizes phosphatidylglycerophosphate (PGP). Sixth, phosphatidylglycerophosphatase and protein-tyrosine phosphatase dephosphorylates PGP to form phosphatidylglycerol (PG). Last, cardiolipin synthase catalyzes the synthesis of cardiolipin by transferring a phosphatidyl group from a second CDP-diacylglycerol to PG. It requires a divalent metal cation cofactor. Newly synthesized cardiolipins undergo remodeling, a process carried out by the enzyme tafazzin. A mutated tafazzin gene disrupts this post-synthetic remodeling and causes Barth syndrome (BTHS), an X-linked human disease (PMID: 16973164). BTHS patients seem to lack acyl specificity and consequently, many potential cardiolipin species can exist (PMID: 16226238).

Reactions and transport:
1. NADH + Dihydroxyacetone phosphate + Hydrogen Ion => NAD + Glycerol 3-phosphate; enzyme: Glycerol-3-phosphate dehydrogenase [NAD(+)], cytoplasmic (GPD1)
2. Isotridecanoyl-CoA + Glycerol 3-phosphate => Coenzyme A + LPA(i-13:0/0:0); enzyme: Glycerol-3-phosphate acyltransferase 1, mitochondrial (GPAM)
3. Isotetracosanoyl-CoA + LPA(i-13:0/0:0) => Coenzyme A + PA(i-13:0/i-24:0); enzyme: 1-acyl-sn-glycerol-3-phosphate acyltransferase epsilon (AGPAT5)
4. Cytidine triphosphate + PA(i-13:0/i-24:0) => CDP-DG(i-13:0/i-24:0) + Pyrophosphate; enzyme: Phosphatidate cytidylyltransferase 2 (CDS2); EC 2.7.7.41
5. CDP-DG(i-13:0/i-24:0) + Glycerol 3-phosphate => Cytidine monophosphate + PGP(i-13:0/i-24:0); enzyme: CDP-diacylglycerol--glycerol-3-phosphate 3-phosphatidyltransferase, mitochondrial (PGS1); EC 2.7.8.5
6. Water + PGP(i-13:0/i-24:0) => PG(i-13:0/i-24:0) + Phosphate; enzyme: Phosphatidylglycerophosphatase and protein-tyrosine phosphatase 1 (PTPMT1)
7. CDP-DG(a-17:0/i-16:0) + PG(i-13:0/i-24:0) => Cytidine monophosphate + CL(i-13:0/i-24:0/a-17:0/i-16:0); enzyme: Cardiolipin synthase (CRLS1)

Linked pathways:
Glycolysis via Dihydroxyacetone phosphate

Proteins:
Phosphatidate cytidylyltransferase 2 (CDS2, O95674); Cardiolipin synthase (CRLS1, Q9UJA2); CDP-diacylglycerol--glycerol-3-phosphate 3-phosphatidyltransferase, mitochondrial (PGS1, Q32NB8); Glycerol-3-phosphate acyltransferase 1, mitochondrial (GPAM, Q9HCL2); Glycerol-3-phosphate dehydrogenase [NAD(+)], cytoplasmic (GPD1, P21695); Phosphatidylglycerophosphatase and protein-tyrosine phosphatase 1 (PTPMT1, Q8WUK0); 1-acyl-sn-glycerol-3-phosphate acyltransferase epsilon (AGPAT5, Q9NUQ2)

Metabolites:
CDP-DG(a-17:0/i-16:0); CDP-DG(i-13:0/i-24:0); CL(i-13:0/i-24:0/a-17:0/i-16:0); Coenzyme A; Cytidine monophosphate; Cytidine triphosphate; Dihydroxyacetone phosphate; Glycerol 3-phosphate; Hydrogen Ion; Isotetracosanoyl-CoA; Isotridecanoyl-CoA; LPA(i-13:0/0:0); NAD; NADH; PA(i-13:0/i-24:0); PG(i-13:0/i-24:0); PGP(i-13:0/i-24:0); Phosphate; Pyrophosphate; Water

References:
PMID 16678169, PMID 21173190, PMID 22409430, PMID 18238778, PMID 16460752, PMID 24549054, PMID 7772607, PMID 14702039, PMID 17974005